1640515.0 (lanl/friendlyNets): Methane metabolism
Organism: Candidatus Sysuimicrobiota bacterium CSP1-3
6 reactions and 5 genes.
The model file names no subsystems; reactions are grouped by the subsystem or pathway that their identifiers have in BiGG, VMH, KEGG or MetaCyc, so a group may be only a fragment of its pathway.

- Sulfite + Phosphoenolpyruvate => (2R)-Phosphosulfolactate in the cytosol. (2R)-O-phospho-3-sulfolactate sulfo-lyase (EC 4.4.1.19), encoded by KRT76491.1.
- 10-[(2S,3S,4R)-5-{[(1S)-1-carboxylatoethyl phosphonato]oxy}-2,3,4-trihydroxypentyl]-8-hydroxy- 2,4-dioxo-2H,3H,4H,10H-pyrimido[4,5-b]quinolin-3-ide + L-Glutamate + GTP => Coenzyme F420-1 + Phosphate + GDP + H+ in the cytosol. L-glutamate:coenzyme F420-0 ligase (GDP-forming) (EC 6.3.2.31), encoded by KRT77925.1.
- L-Glutamate + GTP + Coenzyme F420-1 => Coenzyme F420 + Phosphate + GDP + H+ in the cytosol. L-glutamate:coenzyme F420-1 ligase (GDP-forming) (EC 6.3.2.34), encoded by KRT77925.1.
- GSH + Formaldehyde <=> S-(Hydroxymethyl)glutathione in the cytosol. S-(hydroxymethyl)glutathione synthase (EC 4.4.1.22), no gene assigned.
- D-fructose-6-phosphate + ATP => D-fructose-1,6-bisphosphate + ADP + H+ in the cytosol. ATP:D-fructose-6-phosphate 1-phosphotransferase (EC 2.7.1.11), encoded by KRT76003.1 or KRT76001.1.
- H2O + D-fructose-1,6-bisphosphate => Phosphate + D-fructose-6-phosphate in the cytosol. D-Fructose-1,6-bisphosphate 1-phosphohydrolase (EC 3.1.3.11), encoded by KRT76215.1.